Organism: Bos taurus
Category: Metabolite Pathway / Metabolic
Propagated by homology from SMP0019253

Description
A triglyceride (TG, triacylglycerol, TAG, or triacylglyceride) is an ester derived from glycerol and three fatty acids. Triglycerides are the main constituents of body fat in humans and other animals, as well as vegetable fat. They are also present in the blood to enable the bidirectional transference of adipose fat and blood glucose from the liver, and are a major component of human skin oils. (Wikipedia) De novo biosynthesis of triglycerides is also known as the phosphatidic acid pathway, and it is mainly associated with the liver and adipose tissue. All membrane-localized enzymes are coloured dark green in the image. First, dihydroxyacetone phosphate (or glycerone phosphate) from glycolysis is used by the cytosolic enzyme glycerol-3-phosphate dehydrogenase [NAD(+)] to synthesize sn-glycerol 3-phosphate. Second, the mitochondrial outer membrane enzyme glycerol-3-phosphate acyltransferase esterifies an acyl-group to the sn-1 position of sn-glycerol 3-phosphate to form 1-acyl-sn-glycerol 3-phosphate (lysophosphatidic acid or LPA). The next three steps are localized to the endoplasmic reticulum membrane. The enzyme 1-acyl-sn-glycerol-3-phosphate acyltransferase converts LPA into phosphatidic acid (1,2-diacyl-sn-glycerol 3-phosphate) by esterifying an acyl-group to the sn-2 position of the glycerol backbone. Next, magnesium-dependent phosphatidate phosphatase catalyzes the conversion of phosphatidic acid into diacylglycerol. Last, the enzyme diacylglycerol O-acyltransferase synthesizes triacylglycerol from diacylglycerol and a fatty acyl-CoA.

Reactions among these elements
1. Dihydroxyacetone phosphate + NADH => Glycerol 3-phosphate + NAD; enzyme: Glycerol-3-phosphate dehydrogenase [NAD(+)], cytoplasmic (GPD1)
2. Eicosanoyl-CoA + Glycerol 3-phosphate => Coenzyme A + LysoPA(20:0/0:0); enzyme: Glycerol-3-phosphate acyltransferase (GNPAT)
3. LysoPA(20:0/0:0) + Arachidonyl-CoA => Coenzyme A + PA(20:0/20:4(5Z,8Z,11Z,14Z)); enzyme: 1-Acyl-sn-glycerol-3-phosphate acyltransferase (AGPAT1)
4. PA(20:0/20:4(5Z,8Z,11Z,14Z)) + Water => DG(20:0/20:4(5Z,8Z,11Z,14Z)/0:0) + Phosphate; enzyme: Phosphatidate phosphatase
5. DG(20:0/20:4(5Z,8Z,11Z,14Z)/0:0) + Palmitoleyl-CoA => TG(20:0/20:4(5Z,8Z,11Z,14Z)/16:1(9Z)) + Coenzyme A; enzyme: Diacylglycerol O-acyltransferase

Proteins
Glycerol-3-phosphate dehydrogenase [NAD(+)], cytoplasmic (GPD1, Q5EA88)

Metabolites
Arachidonyl-CoA; Coenzyme A; DG(20:0/20:4(5Z,8Z,11Z,14Z)/0:0); Dihydroxyacetone phosphate; Eicosanoyl-CoA; Glycerol 3-phosphate; Hydrogen Ion; LysoPA(20:0/0:0); NAD; NADH; PA(20:0/20:4(5Z,8Z,11Z,14Z)); Palmitoleyl-CoA; Phosphate; TG(20:0/20:4(5Z,8Z,11Z,14Z)/16:1(9Z)); Water

References
PMID 16305752, PMID 16276094, PMID 11860120, PMID 19393038, PMID 11827942, PMID 12077321

Pathway: De Novo Triacylglycerol Biosynthesis TG(20:0/20:4(5Z,8Z,11Z,14Z)/16:1(9Z)) (SMP0152879)